Flavonoid biosynthesis in Alkalilimnicola ehrlichei (strain MLHE-1)
Subsystem of Path2Models BMID000000140540, a genome-scale metabolic model of Alkalilimnicola ehrlichei (strain MLHE-1). It holds 1 reaction and 2 genes.
The model assigns no subsystems; reactions are grouped by the KEGG pathway of their KEGG reaction, so a group may be only a fragment of its pathway. Arrows are two-way because the pipeline did not curate directions.

- H(+) + S-adenosyl-L-homocysteine + feruloyl-CoA ⇌ S-adenosyl-L-methionine + caffeoyl-CoA in the intracellular. S-Adenosyl-L-methionine:caffeoyl-CoA 3-O-methyltransferase (EC 2.1.1.104), encoded by Mlg_0966 or MetaCyc_GHAX_995_MONOMER. KEGG R01942.